SRR9221959.asm1 (Gibbons-Lab/2021_microbiome_course_data): Transport (part 1 of 2)
Organism: an organism or community that the file does not name
179 reactions and 162 genes.
The model file names no subsystems; reactions are grouped by the subsystem or pathway that their identifiers have in BiGG, VMH, KEGG or MetaCyc, so a group may be only a fragment of its pathway.

1. 2  hydroxymethyl phenol transport inout via proton symport (2HXMPt6)
   2 Hydroxymethyl phenol [extracellular space] + H+ [extracellular space] ⇌ 2 Hydroxymethyl phenol [cytosol] + H+ [cytosol]

2. 2 Phosphoglycolate transport inout via proton symport (2PGLYCt6)
   2-Phosphoglycolate [extracellular space] + H+ [extracellular space] ⇌ 2-Phosphoglycolate [cytosol] + H+ [cytosol]

3. 3  CMP transport in via proton symport (3CMPt6)
   3 CMP [extracellular space] + H+ [extracellular space] → 3 CMP [cytosol] + H+ [cytosol]

4. 3 methylbutanoic acid transport H symport (3MBAt6)
   3 methylbutanoic acid [cytosol] + H+ [cytosol] ⇌ 3 methylbutanoic acid [extracellular space] + H+ [extracellular space]

5. 3  UMP transport in via proton symport (3UMPt6)
   3 UMP [extracellular space] + H+ [extracellular space] → 3 UMP [cytosol] + H+ [cytosol]

6. MNXR68734 (4HBAt)
   4-Hydroxy-benzyl alcohol [extracellular space] ⇌ 4-Hydroxy-benzyl alcohol [cytosol]

7. Trans-4-Hydroxy-L-proline transport (transport mechanism unknown - evidence from biolog data) (4HPRO_LT_Et)
   Trans 4 Hydroxy L proline [extracellular space] ⇌ Trans 4 Hydroxy L proline [cytosol]

8. N-Acetyl-D-glucosamine transport via PEP:Pyr PTS (ACGApts)
   N-Acetyl-D-glucosamine [extracellular space] + Phosphoenolpyruvate [cytosol] → N-Acetyl-D-glucosamine 6-phosphate [cytosol] + Pyruvate [cytosol]
   Genes: k79_88_96 or (k79_140_21 and k79_140_22) or (k79_138_90 and k79_140_21 and k79_140_22) or (k79_138_90 and k79_140_19 and k79_140_21 and k79_140_22)

9. Galactose transport via PTS (GALpts)
   D-Galactose [extracellular space] + Phosphoenolpyruvate [cytosol] ⇌ D-Galactose 6-phosphate [cytosol] + Pyruvate [cytosol]
   Genes: k79_107_2 and k79_140_21 and k79_140_22

10. Lactose transport via PEP:Pyr PTS (LACpts)
   Lactose [extracellular space] + Phosphoenolpyruvate [cytosol] ⇌ Lactose-6-phosphate [cytosol] + Pyruvate [cytosol]
   Genes: k79_107_2

11. Adenosine transport in via proton symport (ADNt2)
   Adenosine [extracellular space] + H+ [extracellular space] → Adenosine [cytosol] + H+ [cytosol]
   Genes: k79_138_54

12. L-alanine transport via ABC system (ALAabc)
   L-Alanine [extracellular space] + ATP [cytosol] + H2O [cytosol] → ADP [cytosol] + L-Alanine [cytosol] + H+ [cytosol] + Phosphate [cytosol]
   Genes: k79_133_10 or k79_138_31 or k79_35_9 or k79_4_6 or (k79_113_18 and k79_76_26)

13. Arbutin transport via PEPPyr PTS (ARBTpts)
   Arbutin [extracellular space] + Phosphoenolpyruvate [cytosol] → Arbutin 6-phosphate [cytosol] + Pyruvate [cytosol]
   Genes: (k79_140_20 and k79_140_22) or (k79_140_21 and k79_140_22) or (k79_140_21 and k79_140_22 and k79_88_96)

14. L-arabinose transport via ABC system (ARBabc), EC 3.6.3.17
   L-Arabinose [extracellular space] + ATP [cytosol] + H2O [cytosol] → ADP [cytosol] + L-Arabinose [cytosol] + H+ [cytosol] + Phosphate [cytosol]
   Genes: k79_142_33 and k79_59_5

15. L-arabinose transport via proton symport (ARBt2r)
   L-Arabinose [extracellular space] + H+ [extracellular space] → L-Arabinose [cytosol] + H+ [cytosol]
   Genes: k79_142_38 or k79_88_42

16. L-ascorbate transport via PEP:Pyr PTS (ASCBpts)
   L-Ascorbate [extracellular space] + Phosphoenolpyruvate [cytosol] → L-ascorbate-6-phosphate [cytosol] + Pyruvate [cytosol]
   Genes: k79_140_21 and k79_140_22

17. L-aspartate transport via ABC system (ASPabc), EC 3.6.3.21
   L-Aspartate [extracellular space] + ATP [cytosol] + H2O [cytosol] → ADP [cytosol] + L-Aspartate [cytosol] + H+ [cytosol] + Phosphate [cytosol]
   Genes: k79_133_10 or k79_138_31 or k79_35_9 or k79_4_6 or (k79_4_5 and k79_4_6) or (k79_121_20 and k79_133_11 and k79_72_31)

18. L aspartate reversible transport via proton symport (ASPt2r)
   L-Aspartate [extracellular space] + H+ [extracellular space] → L-Aspartate [cytosol] + H+ [cytosol]
   Genes: k79_1_23 or k79_38_107

19. Biotin ABC transporter (BTNt)
   ATP [cytosol] + Biotin [extracellular space] + H2O [cytosol] → ADP [cytosol] + Biotin [cytosol] + H+ [cytosol] + Phosphate [cytosol]
   Genes: k79_19_57 and k79_87_58 and k79_87_59 and k79_87_60

20. Calcium efflux  via ABC system (CA2abc1), EC 3.6.3.8
   ATP [cytosol] + Calcium [cytosol] + H2O [cytosol] → ADP [cytosol] + Calcium [extracellular space] + H+ [cytosol] + Phosphate [cytosol]
   Genes: k79_59_8 or k79_84_9

21. Calcium transport inout via proton antiporter (CAt4)
   Calcium [cytosol] + H+ [extracellular space] → Calcium [extracellular space] + H+ [cytosol]
   Genes: k79_1_8

22. Cadmium transport out via ABC system (CD2abc1), EC 3.6.3.3, 3.6.3.46
   ATP [cytosol] + Cadmium [cytosol] + H2O [cytosol] → ADP [cytosol] + Cadmium [extracellular space] + H+ [cytosol] + Phosphate [cytosol]
   Genes: k79_88_66 or k79_88_82

23. Cellobiose transport via ATP transporter (CELLBabc)
   ATP [cytosol] + Cellobiose [extracellular space] + H2O [cytosol] → ADP [cytosol] + Cellobiose [cytosol] + H+ [cytosol] + Phosphate [cytosol]
   Genes: k79_140_77

24. Choline sulfate transport in via ABC system (CHOLSabc_1)
   ATP [cytosol] + Choline sulfate [extracellular space] + H2O [cytosol] → ADP [cytosol] + Choline sulfate [cytosol] + H+ [cytosol] + Phosphate [cytosol]
   Genes: k79_20_23 or k79_88_39

25. COAt
   CoA [extracellular space] ⇌ CoA [cytosol]

26. L-carnitine transport via ABC system (CRNabc)
   ATP [cytosol] + L-Carnitine [extracellular space] + H2O [cytosol] → ADP [cytosol] + L-Carnitine [cytosol] + H+ [cytosol] + Phosphate [cytosol]
   Genes: k79_20_23 or k79_88_39

27. L-cysteine transport via ABC system (CYSabc), EC 3.6.3.21
   ATP [cytosol] + L-Cysteine [extracellular space] + H2O [cytosol] → ADP [cytosol] + L-Cysteine [cytosol] + H+ [cytosol] + Phosphate [cytosol]
   Genes: k79_133_10 or k79_138_31 or k79_35_9 or k79_4_6 or (k79_133_10 and k79_35_9)

28. Cytidine transport in via proton symport (CYTDt2)
   Cytidine [extracellular space] + H+ [extracellular space] → Cytidine [cytosol] + H+ [cytosol]
   Genes: k79_138_54

29. Major Facilitator(MFS) TCDB:2.A.1.14.6 (Clt)
   Chloride [extracellular space] ⇌ Chloride [cytosol]
   Genes: k79_86_43

30. D-alanine transport via proton symport (DALAt2r)
   D-Alanine [extracellular space] + H+ [extracellular space] → D-Alanine [cytosol] + H+ [cytosol]
   Genes: k79_131_45 or k79_90_1

31. Dodecanoate transport via proton symport (DDCAt2pp)
   Dodecanoate (n-C12:0) [periplasm] + H+ [periplasm] → Dodecanoate (n-C12:0) [cytosol] + H+ [cytosol]

32. Dextrin transport in via proton symport (DEXTRINt2)
   Dextrin [extracellular space] + H+ [extracellular space] → Dextrin [cytosol] + H+ [cytosol]

33. Diacetyl diffusion (DIACTt)
   Diacetyl [cytosol] ⇌ Diacetyl [extracellular space]

34. Dipeptide transport via ABC system  ala asp (DIPEPabc1)
   Ala L asp L [extracellular space] + ATP [cytosol] + H2O [cytosol] → ADP [cytosol] + Ala L asp L [cytosol] + H+ [cytosol] + Phosphate [cytosol]
   Genes: k79_87_41 and k79_87_42 and k79_87_43 and k79_96_9

35. Dipeptide transport via ABC system  gly glu (DIPEPabc10)
   ATP [cytosol] + Gly glu L [extracellular space] + H2O [cytosol] → ADP [cytosol] + Gly glu L [cytosol] + H+ [cytosol] + Phosphate [cytosol]
   Genes: k79_87_41 and k79_87_42 and k79_87_43 and k79_96_9

36. Dipeptide transport via ABC system  met ala (DIPEPabc12)
   ATP [cytosol] + H2O [cytosol] + Met L ala L C8H16N2O3S [extracellular space] → ADP [cytosol] + H+ [cytosol] + Met L ala L C8H16N2O3S [cytosol] + Phosphate [cytosol]
   Genes: k79_87_41 and k79_87_42 and k79_87_43 and k79_96_9

37. Dipeptide transport via ABC system  gly asp (DIPEPabc13)
   ATP [cytosol] + Gly asp L [extracellular space] + H2O [cytosol] → ADP [cytosol] + Gly asp L [cytosol] + H+ [cytosol] + Phosphate [cytosol]
   Genes: k79_87_41 and k79_87_42 and k79_87_43 and k79_96_9

38. Dipeptide transport via ABC system  gly pro L (DIPEPabc14)
   ATP [cytosol] + Gly pro L C7H12N2O3 [extracellular space] + H2O [cytosol] → ADP [cytosol] + Gly pro L C7H12N2O3 [cytosol] + H+ [cytosol] + Phosphate [cytosol]
   Genes: k79_87_41 and k79_87_42 and k79_87_43 and k79_96_9

39. Dipeptide transport via ABC system  cgly (DIPEPabc15)
   ATP [cytosol] + Cys Gly [extracellular space] + H2O [cytosol] → ADP [cytosol] + Cys Gly [cytosol] + H+ [cytosol] + Phosphate [cytosol]
   Genes: k79_87_41 and k79_87_42 and k79_87_43 and k79_96_9

40. Dipeptide transport via ABC system  ala glu (DIPEPabc3)
   Ala L glu L [extracellular space] + ATP [cytosol] + H2O [cytosol] → ADP [cytosol] + Ala L glu L [cytosol] + H+ [cytosol] + Phosphate [cytosol]
   Genes: k79_87_41 and k79_87_42 and k79_87_43 and k79_96_9

41. Dipeptide transport via ABC system  gly asn (DIPEPabc8)
   ATP [cytosol] + Gly asn L [extracellular space] + H2O [cytosol] → ADP [cytosol] + Gly asn L [cytosol] + H+ [cytosol] + Phosphate [cytosol]
   Genes: k79_87_41 and k79_87_42 and k79_87_43 and k79_96_9

42. 5-Deoxy-D-ribose transport by diffusion (DRIBtex_1)
   5'-deoxyribose [cytosol] → 5'-deoxyribose [extracellular space]

43. D-serine transport via proton symport (DSERt2)
   H+ [extracellular space] + D-Serine [extracellular space] → H+ [cytosol] + D-Serine [cytosol]
   Genes: k79_90_1

44. 1-deoxy-d-xyluose transport (DXYLUDtex)
   1-deoxy-D-xylulose [extracellular space] ⇌ 1-deoxy-D-xylulose [periplasm]

45. Iron (II) transport via ABC system (FE2abc)
   ATP [cytosol] + Fe2+ [extracellular space] + H2O [cytosol] → ADP [cytosol] + Fe2+ [cytosol] + H+ [cytosol] + Phosphate [cytosol]
   Genes: k79_22_10 or k79_22_11 or k79_22_12 or k79_22_9 or k79_38_83 or k79_9_23 or (k79_70_22 and k79_70_23) or (k79_9_22 and k79_9_23) or (k79_70_21 and k79_70_22 and k79_70_23) or (k79_70_21 and k79_70_22 and k79_70_24)

46. Iron transport from ferric-dicitrate via ABC system (FE3DCITabc)
   ATP [cytosol] + Fe(III)dicitrate [extracellular space] + H2O [cytosol] → ADP [cytosol] + 2 Citrate [cytosol] + Iron (Fe3+) [cytosol] + H+ [cytosol] + Phosphate [cytosol]
   Genes: k79_70_22 and k79_70_24

47. Iron (III) transport via ABC system (FE3abc), EC 3.6.3.30
   ATP [cytosol] + Iron (Fe3+) [extracellular space] + H2O [cytosol] → ADP [cytosol] + Iron (Fe3+) [cytosol] + H+ [cytosol] + Phosphate [cytosol]
   Genes: k79_41_24 or k79_41_82 or k79_6_47 or k79_6_8 or k79_6_9 or (k79_41_82 and k79_6_47) or (k79_41_82 and k79_6_9) or (k79_6_47 and k79_6_8) or (k79_6_8 and k79_6_9) or (k79_70_21 and k79_70_22)

48. Iron  III  dicitrate transport via ABC system (FEDCabc)
   ATP [cytosol] + 2 Citrate [extracellular space] + Iron (Fe3+) [extracellular space] + H2O [cytosol] → ADP [cytosol] + 2 Citrate [cytosol] + Iron (Fe3+) [cytosol] + H+ [cytosol] + Phosphate [cytosol]
   Genes: k79_70_23 or (k79_6_8 and k79_6_9) or (k79_70_22 and k79_70_23)

49. Formate transport in via proton symport (FORt2)
   Formate [extracellular space] + H+ [extracellular space] → Formate [cytosol] + H+ [cytosol]
   Genes: k79_109_6

50. D-fructose transport via PEP:Pyr PTS (FRUpts)
   D-Fructose [extracellular space] + Phosphoenolpyruvate [cytosol] → D-Fructose 1-phosphate [cytosol] + Pyruvate [cytosol]
   Genes: k79_2_16 or k79_84_30 or (k79_106_7 and k79_131_3) or (k79_131_2 and k79_131_3) or (k79_131_2 and k79_131_4) or (k79_140_21 and k79_140_22) or (k79_131_2 and k79_131_3 and k79_131_4) or (k79_131_2 and k79_140_21 and k79_140_22) or (k79_131_3 and k79_140_21 and k79_140_22) or (k79_140_21 and k79_140_22 and k79_2_16) or (k79_131_2 and k79_131_3 and k79_131_4 and k79_140_21 and k79_140_22)

51. Fumarate reversible transport via symport (FUMt2r)
   Fumarate [extracellular space] + H+ [extracellular space] → Fumarate [cytosol] + H+ [cytosol]
   Genes: k79_38_107

52. Galactarate transport in via proton symport (GALCTRt2)
   D Galactarate [extracellular space] + H+ [extracellular space] → D Galactarate [cytosol] + H+ [cytosol]

53. Galactomannan transport via ABC system (GALMAN4abc)
   ATP [cytosol] + Galactomannan(n=4 repeat units mannose, alpha-1,4 man) [extracellular space] + H2O [cytosol] → ADP [cytosol] + Galactomannan(n=4 repeat units mannose, alpha-1,4 man) [cytosol] + H+ [cytosol] + Phosphate [cytosol]
   Genes: k79_140_79 and k79_85_37 and k79_87_41 and k79_87_43 and k79_96_11

54. Galactomannan transport via ABC system (GALMAN6abc)
   ATP [cytosol] + Galactomannan(n=6 repeat units mannose, alpha-1,4 man) [extracellular space] + H2O [cytosol] → ADP [cytosol] + Galactomannan(n=6 repeat units mannose, alpha-1,4 man) [cytosol] + H+ [cytosol] + Phosphate [cytosol]
   Genes: k79_140_79 and k79_85_37 and k79_87_41 and k79_87_43 and k79_96_11

55. Galactitol transport via PEP:Pyr PTS (GALTpts)
   Galactitol [extracellular space] + Phosphoenolpyruvate [cytosol] → Galactitol 1-phosphate [cytosol] + Pyruvate [cytosol]
   Genes: k79_140_21 and k79_140_22

56. D-galacturonate transport via proton symport, reversible (GALURt2r)
   D-Galacturonate [extracellular space] + H+ [extracellular space] → D-Galacturonate [cytosol] + H+ [cytosol]
   Genes: k79_38_43

57. D-galactose transport via ABC system (GALabc), EC 3.6.3.17
   ATP [cytosol] + D-Galactose [extracellular space] + H2O [cytosol] → ADP [cytosol] + D-Galactose [cytosol] + H+ [cytosol] + Phosphate [cytosol]
   Genes: k79_31_1 and k79_31_2

58. D galactose transport in via proton symport (GALt2)
   D-Galactose [extracellular space] + H+ [extracellular space] → D-Galactose [cytosol] + H+ [cytosol]
   Genes: k79_142_38

59. D-glucosamine transport via PEP:Pyr PTS (GAMpts)
   D-Glucosamine [extracellular space] + Phosphoenolpyruvate [cytosol] → D-Glucosamine 6-phosphate [cytosol] + Pyruvate [cytosol]
   Genes: k79_142_23 or k79_88_96 or (k79_140_21 and k79_140_22) or (k79_140_19 and k79_140_21 and k79_140_22)

60. Glucomannan transport via ABC system (GLCMAN4abc)
   ATP [cytosol] + Glucomannan (n=4 repeat units, glc beta-1,4 man) [extracellular space] + H2O [cytosol] → ADP [cytosol] + Glucomannan (n=4 repeat units, glc beta-1,4 man) [cytosol] + H+ [cytosol] + Phosphate [cytosol]
   Genes: k79_140_79 and k79_85_37 and k79_87_41 and k79_87_43 and k79_96_11

61. Glucomannan transport via ABC system (GLCMAN6abc)
   ATP [cytosol] + Glucomannan (n=6 repeat units, glc beta-1,4 man) [extracellular space] + H2O [cytosol] → ADP [cytosol] + Glucomannan (n=6 repeat units, glc beta-1,4 man) [cytosol] + H+ [cytosol] + Phosphate [cytosol]
   Genes: k79_140_79 and k79_85_37 and k79_87_41 and k79_87_43 and k79_96_11

62. D-gluconate transport via proton symport, reversible (GLCNt2r)
   D-Gluconate [extracellular space] + H+ [extracellular space] → D-Gluconate [cytosol] + H+ [cytosol]
   Genes: k79_105_10

63. D-glucuronate transport via proton symport, reversible (GLCURt2r)
   D-Glucuronate [extracellular space] + H+ [extracellular space] → D-Glucuronate [cytosol] + H+ [cytosol]
   Genes: k79_38_43

64. D-glucose transport via ABC system (GLCabc), EC 3.6.3.17
   ATP [cytosol] + D-Glucose [extracellular space] + H2O [cytosol] → ADP [cytosol] + D-Glucose [cytosol] + H+ [cytosol] + Phosphate [cytosol]
   Genes: (k79_142_33 and k79_88_43) or (k79_142_34 and k79_4_3) or (k79_31_1 and k79_31_2) or (k79_142_32 and k79_142_33 and k79_142_34 and k79_4_3)

65. D-glucose transport via PEP:Pyr PTS (GLCpts)
   D-Glucose [extracellular space] + Phosphoenolpyruvate [cytosol] → D-Glucose 6-phosphate [cytosol] + Pyruvate [cytosol]
   Genes: k79_88_96 or (k79_140_19 and k79_140_20) or (k79_140_21 and k79_140_22) or (k79_131_2 and k79_140_21 and k79_140_22) or (k79_131_3 and k79_140_21 and k79_140_22) or (k79_140_19 and k79_140_21 and k79_140_22) or (k79_140_19 and k79_140_21 and k79_140_22 and k79_19_74)

66. L-glutamine transport via ABC system (GLNabc), EC 3.6.3.21
   ATP [cytosol] + L-Glutamine [extracellular space] + H2O [cytosol] → ADP [cytosol] + L-Glutamine [cytosol] + H+ [cytosol] + Phosphate [cytosol]
   Genes: k79_133_10 or k79_138_31 or k79_20_20 or k79_35_9 or k79_4_6 or (k79_133_10 and k79_35_9) or (k79_35_9 and k79_4_6) or (k79_35_10 and k79_35_9 and k79_4_5) or (k79_121_17 and k79_121_18 and k79_121_19 and k79_121_20)

67. Glucan transport via ATP transporter (GLUCAN2abc)
   ATP [cytosol] + Beta-1,3/1,4-glucan (Barley, n=6, Glc beta1->3,4 Glc) [extracellular space] + H2O [cytosol] → ADP [cytosol] + Beta-1,3/1,4-glucan (Barley, n=6, Glc beta1->3,4 Glc) [cytosol] + H+ [cytosol] + Phosphate [cytosol]

68. Glucan transport via ATP transporter (GLUCANabc)
   ATP [cytosol] + Beta-1,3/1,4-glucan (Barley, n=4, Glc beta1->3,4 Glc) [extracellular space] + H2O [cytosol] → ADP [cytosol] + Beta-1,3/1,4-glucan (Barley, n=4, Glc beta1->3,4 Glc) [cytosol] + H+ [cytosol] + Phosphate [cytosol]

69. L-glutamate transport via ABC system (GLUabc), EC 3.6.3.21
   ATP [cytosol] + L-Glutamate [extracellular space] + H2O [cytosol] → ADP [cytosol] + L-Glutamate [cytosol] + H+ [cytosol] + Phosphate [cytosol]
   Genes: k79_133_10 or k79_138_31 or k79_35_9 or k79_4_6 or (k79_35_9 and k79_4_6) or (k79_4_5 and k79_4_6) or (k79_121_20 and k79_133_11 and k79_72_31)

70. L glutamate transport via proton symport  reversible (GLUt2r)
   L-Glutamate [extracellular space] + H+ [extracellular space] → L-Glutamate [cytosol] + H+ [cytosol]
   Genes: k79_1_23 or k79_38_107

71. Na+/glutamate symport (GLUt4)
   L-Glutamate [extracellular space] + Sodium [extracellular space] → L-Glutamate [cytosol] + Sodium [cytosol]
   Genes: k79_1_23 or k79_38_107

72. Glycine betaine transport via ABC system (GLYBabc)
   ATP [cytosol] + Glycine betaine [extracellular space] + H2O [cytosol] → ADP [cytosol] + Glycine betaine [cytosol] + H+ [cytosol] + Phosphate [cytosol]
   Genes: k79_1_51 or k79_28_40 or k79_50_44 or k79_88_39 or (k79_67_2 and k79_88_39)

73. Sn-Glycerol 3-phosphate transport via ABC system (GLYC3Pabc), EC 3.6.3.20
   ATP [cytosol] + Glycerol 3-phosphate [extracellular space] + H2O [cytosol] → ADP [cytosol] + Glycerol 3-phosphate [cytosol] + H+ [cytosol] + Phosphate [cytosol]
   Genes: (k79_4_3 and k79_88_42 and k79_89_20) or (k79_59_4 and k79_89_19 and k79_89_20)

74. Glycine transport via ABC system (GLYabcpp)
   ATP [cytosol] + Glycine [periplasm] + H2O [cytosol] → ADP [cytosol] + Glycine [cytosol] + H+ [cytosol] + Phosphate [cytosol]
   Genes: k79_50_31 or (k79_133_11 and k79_4_6)

75. Glutathione transport (GTHRDt2_1)
   ATP [cytosol] + Reduced glutathione [extracellular space] + H2O [cytosol] → ADP [cytosol] + Reduced glutathione [cytosol] + H+ [cytosol] + Phosphate [cytosol]
   Genes: (k79_133_10 and k79_35_9) or (k79_140_76 and k79_87_40) or (k79_35_9 and k79_4_6) or (k79_140_75 and k79_140_76 and k79_48_3) or (k79_140_75 and k79_48_3 and k79_87_42) or (k79_140_75 and k79_140_76 and k79_140_77 and k79_48_3) or (k79_140_75 and k79_140_76 and k79_48_3 and k79_87_41) or (k79_140_75 and k79_140_77 and k79_48_3 and k79_87_42) or (k79_140_75 and k79_48_3 and k79_87_41 and k79_87_42)

76. H2s transport (diffusion) (H2St1)
   Hydrogen sulfide [cytosol] ⇌ Hydrogen sulfide [extracellular space]
   Genes: none (spontaneous)

77. Bicarbonate transport via ABC (HCO3abc)
   ATP [cytosol] + H2O [cytosol] + Bicarbonate [extracellular space] → ADP [cytosol] + H+ [cytosol] + Bicarbonate [cytosol] + Phosphate [cytosol]
   Genes: k79_88_39

78. Heme transport via ABC system (HEMEti), EC 3.6.3.41
   ATP [cytosol] + H2O [cytosol] + Protoheme [extracellular space] → ADP [cytosol] + H+ [cytosol] + Protoheme [cytosol] + Phosphate [cytosol]
   Genes: k79_6_47 or (k79_70_22 and k79_70_23)

79. Hexanesulfonate transport via ABC system (HEXSabc)
   ATP [cytosol] + H2O [cytosol] + Hexanesulfonate [extracellular space] → ADP [cytosol] + H+ [cytosol] + Hexanesulfonate [cytosol] + Phosphate [cytosol]
   Genes: k79_28_40

80. Mercury transport (HGt)
   Mercury charged 2 [extracellular space] ⇌ Mercury charged 2 [cytosol]
   Genes: k79_88_83

81. L-histidine transport via ABC system (HISabc), EC 3.6.3.21
   ATP [cytosol] + H2O [cytosol] + L-Histidine [extracellular space] → ADP [cytosol] + H+ [cytosol] + L-Histidine [cytosol] + Phosphate [cytosol]
   Genes: k79_133_10 or k79_138_31 or k79_35_9 or k79_4_6

82. Hydroxymethl pyrimidine phosphate ABC transport (HMPPtr)
   4-Amino-5-hydroxymethyl-2-methylpyrimidine [extracellular space] + ATP [cytosol] + H2O [cytosol] → 4-Amino-5-hydroxymethyl-2-methylpyrimidine [cytosol] + ADP [cytosol] + H+ [cytosol] + Phosphate [cytosol]
   Genes: k79_69_2 or (k79_69_1 and k79_69_2)

83. Hydroquinone transport inout via proton symport (HQNt6)
   H+ [extracellular space] + Hydroquinone [extracellular space] ⇌ H+ [cytosol] + Hydroquinone [cytosol]

84. Indoleacetaldehyde transport  extracellular (ID3ACALDt)
   Indole 3 acetaldehyde [cytosol] ⇌ Indole 3 acetaldehyde [extracellular space]

85. L-isoleucine transport via ABC system (ILEabc)
   ATP [cytosol] + H2O [cytosol] + L-Isoleucine [extracellular space] → ADP [cytosol] + H+ [cytosol] + L-Isoleucine [cytosol] + Phosphate [cytosol]
   Genes: k79_133_10 or k79_138_31 or k79_35_9 or k79_4_6 or (k79_113_18 and k79_76_26)

86. L isoleucine reversible transport via proton symport (ILEt2r)
   H+ [extracellular space] + L-Isoleucine [extracellular space] → H+ [cytosol] + L-Isoleucine [cytosol]
   Genes: k79_138_82

87. Myo-Inositol transport (transport mechanism unknown - evidence from biolog data) (INOST_Et)
   Myo-Inositol [extracellular space] ⇌ Myo-Inositol [cytosol]

88. Inositol transport in via ABC transport (INSTabc)
   ATP [cytosol] + H2O [cytosol] + Myo-Inositol [extracellular space] → ADP [cytosol] + H+ [cytosol] + Myo-Inositol [cytosol] + Phosphate [cytosol]
   Genes: k79_59_5 and k79_88_41

89. Inosine transport in via proton symport (INSt2)
   H+ [extracellular space] + Inosine [extracellular space] → H+ [cytosol] + Inosine [cytosol]
   Genes: k79_138_54

90. Lactose transport via ABC system (import) (LCTSabc)
   ATP [cytosol] + H2O [cytosol] + Lactose [extracellular space] → ADP [cytosol] + H+ [cytosol] + Lactose [cytosol] + Phosphate [cytosol]
   Genes: k79_85_36 or (k79_142_33 and k79_88_43) or (k79_56_39 and k79_56_40)

91. Cysteate transport via ABC system (LCYSTabc)
   L-Cysteate [extracellular space] + ATP [cytosol] + H2O [cytosol] → L-Cysteate [cytosol] + ADP [cytosol] + H+ [cytosol] + Phosphate [cytosol]
   Genes: k79_28_40

92. L-leucine transport via ABC system (LEUabc)
   ATP [cytosol] + H2O [cytosol] + L-Leucine [extracellular space] → ADP [cytosol] + H+ [cytosol] + L-Leucine [cytosol] + Phosphate [cytosol]
   Genes: k79_133_10 or k79_138_31 or k79_35_9 or k79_4_6 or (k79_113_18 and k79_76_26)